One subsystem of m9-EX_glc__D_e10.0-deletion_CraContext_Model (extrevaro/e-merlin), a genome-scale metabolic model of Escherichia coli str. K-12 substr. MG1655: 19 reactions and 21 genes.
The model file names no subsystems; reactions are grouped by the subsystem or pathway that their identifiers have in BiGG, VMH, KEGG or MetaCyc, so a group may be only a fragment of its pathway.

- N-Acetylneuraminate [extracellular space] <-> N-Acetylneuraminate [periplasm]. N-acetylneuraminate transport via diffusion (extracellular to periplasm), encoded by ompF [b0929] or ompC [b2215] or nanC [b4311].
- Adenosylcobalamin [extracellular space] + H+ [periplasm] -> Adenosylcobalamin [periplasm] + H+ [cytosol]. Adenosylcobalimin transport via ton system (extermal), encoded by tonB [b1252] and exbD [b3005] and exbB [b3006] and btuB [b3966].
- Cobinamide [extracellular space] + H+ [periplasm] -> Cobinamide [periplasm] + H+ [cytosol]. Cobinamide transport via ton system (extermal), encoded by tonB [b1252] and exbD [b3005] and exbB [b3006] and btuB [b3966].
- Cob(I)alamin [extracellular space] + H+ [periplasm] -> Cob(I)alamin [periplasm] + H+ [cytosol]. Cob(1)alamin transport via ton system (extermal), encoded by tonB [b1252] and exbD [b3005] and exbB [b3006] and btuB [b3966].
- Chloramphenicol [periplasm] + H+ [periplasm] -> Chloramphenicol [extracellular space] + H+ [cytosol]. Chloramphenicol transport via TolC system, encoded by (acrB [b0462] and acrA [b0463] and tolC [b3035]) or (acrA [b0463] and acrD [b2470] and tolC [b3035]).
- Coprogen [extracellular space] + H+ [periplasm] -> Coprogen [periplasm] + H+ [cytosol]. Coprogen transport via ton system (extracellular), encoded by fhuE [b1102] and tonB [b1252] and exbD [b3005] and exbB [b3006].
- Cu+ [cytosol] + H+ [extracellular space] -> Cu+ [extracellular space] + H+ [cytosol]. Copper transport out via proton antiport, encoded by cusC [b0572] and cusF [b0573] and cusB [b0574] and cusA [b0575].
- Doxorubicin [periplasm] + H+ [periplasm] -> Doxorubicin [extracellular space] + H+ [cytosol]. Doxorubicin transport via TolC system, encoded by (acrB [b0462] and acrA [b0463] and tolC [b3035]) or (acrA [b0463] and acrD [b2470] and tolC [b3035]).
- Fusidic acid [periplasm] + H+ [periplasm] -> Fusidic acid [extracellular space] + H+ [cytosol]. Fusidic acid transport via TolC system, encoded by (acrB [b0462] and acrA [b0463] and tolC [b3035]) or (acrA [b0463] and acrD [b2470] and tolC [b3035]).
- Fe(III)dicitrate [extracellular space] + H+ [periplasm] -> Fe(III)dicitrate [periplasm] + H+ [cytosol]. Ferric-dicitrate transport via ton system (extracellular), encoded by tonB [b1252] and exbD [b3005] and exbB [b3006] and fecA [b4291].
- Ferric 2,3-dihydroxybenzoylserine [extracellular space] + H+ [periplasm] -> Ferric 2,3-dihydroxybenzoylserine [periplasm] + H+ [cytosol]. Ferric 2,3-dihydroxybenzoylserine transport via ton system (extracellular), encoded by (fiu [b0805] and tonB [b1252] and exbD [b3005] and exbB [b3006]) or (tonB [b1252] and cirA [b2155] and exbD [b3005] and exbB [b3006]).
- Fe(III)hydroxamate [extracellular space] + H+ [periplasm] -> Fe(III)hydroxamate [periplasm] + H+ [cytosol]. Fe(III)hydroxamine transport via ton system (extracellular), encoded by fhuA [b0150] and tonB [b1252] and exbD [b3005] and exbB [b3006].
- Ferrichrome [extracellular space] + H+ [periplasm] -> Ferrichrome [periplasm] + H+ [cytosol]. Ferrichrome transport via ton system (extracellular), encoded by fhuA [b0150] and tonB [b1252] and exbD [b3005] and exbB [b3006].
- Fe-enterobactin [extracellular space] + H+ [periplasm] -> Fe-enterobactin [periplasm] + H+ [cytosol]. Fe-enterobactin transport via ton system (extracellular), encoded by fepA [b0584] and tonB [b1252] and exbD [b3005] and exbB [b3006].
- Generic ferrioxamine-Fe-III [extracellular space] + H+ [periplasm] -> Generic ferrioxamine-Fe-III [periplasm] + H+ [cytosol]. Ferroxamine transport via ton system (extracellular), encoded by fhuA [b0150] and tonB [b1252] and exbD [b3005] and exbB [b3006].
- H+ [periplasm] + Minocycline [periplasm] -> H+ [cytosol] + Minocycline [extracellular space]. Minocycline transport via TolC system, encoded by (acrB [b0462] and acrA [b0463] and tolC [b3035]) or (acrA [b0463] and acrD [b2470] and tolC [b3035]).
- H+ [periplasm] + Novobiocin [periplasm] -> H+ [cytosol] + Novobiocin [extracellular space]. Novobiocin transport via TolC system, encoded by (acrB [b0462] and acrA [b0463] and tolC [b3035]) or (acrA [b0463] and acrD [b2470] and tolC [b3035]).
- H+ [periplasm] + Tetracycline [periplasm] -> H+ [cytosol] + Tetracycline [extracellular space]. Tetracycline transport via TolC system, encoded by (acrB [b0462] and acrA [b0463] and tolC [b3035]) or (acrA [b0463] and acrD [b2470] and tolC [b3035]).
- H+ [periplasm] + Rifampin [periplasm] -> H+ [cytosol] + Rifampin [extracellular space]. Rifampin transport via TolC system, encoded by (acrB [b0462] and acrA [b0463] and tolC [b3035]) or (acrA [b0463] and acrD [b2470] and tolC [b3035]).

Subsystem: Transport, Outer Membrane